One subsystem of BT (mendessoares/MMinte), a genome-scale metabolic model of Bacteroides thetaiotaomicron VPI-5482: 4 reactions and 5 genes.
The model file names no subsystems; reactions are grouped by the subsystem or pathway that their identifiers have in BiGG, VMH, KEGG or MetaCyc, so a group may be only a fragment of its pathway.

1. fatty-acid--CoA ligase (hexadecanoate), EC 6.2.1.3
   ATP C10H12N5O13P3 + CoA + Hexadecanoate (n-C16:0) <=> AMP C10H12N5O7P + Palmitoyl-CoA (n-C16:0CoA) + Diphosphate  (cytosol)
   Genes: BT_0684 or BT_1226 or BT_2154 or BT_2782 or BT_3550

2. fatty-acid--CoA ligase (hexadecenoate)
   ATP C10H12N5O13P3 + CoA + Hexadecenoate (n-C16:1) <=> AMP C10H12N5O7P + Hexadecenoyl-CoA (n-C16:1CoA) + Diphosphate  (cytosol)
   Genes: BT_0684 or BT_1226 or BT_2154 or BT_2782 or BT_3550

3. fatty-acid--CoA ligase (octadecanoate), EC 6.2.1.3
   ATP C10H12N5O13P3 + CoA + Octadecanoate (n-C18:0) <=> AMP C10H12N5O7P + Diphosphate + Stearoyl-CoA (n-C18:0CoA)  (cytosol)
   Genes: BT_0684 or BT_1226 or BT_2154 or BT_2782 or BT_3550

4. fatty-acid--CoA ligase (octadecenoate)
   ATP C10H12N5O13P3 + CoA + Octadecenoate (n-C18:1) <=> AMP C10H12N5O7P + Octadecenoyl-CoA (n-C18:1CoA) + Diphosphate  (cytosol)
   Genes: BT_0684 or BT_1226 or BT_2154 or BT_2782 or BT_3550

Genes: BT_0684, BT_1226, BT_2154, BT_2782, BT_3550

Subsystem: Fatty acid activation